One subsystem of P.put_malonate (SBGlab/introduccion_a_FLYCOP), a genome-scale metabolic model of Pseudomonas putida KT2440: 6 reactions and 7 genes.
The model file names no subsystems; reactions are grouped by the subsystem or pathway that their identifiers have in BiGG, VMH, KEGG or MetaCyc, so a group may be only a fragment of its pathway.

1. Nicotinic acid 6 Hydroxylase
   0.5 O2 + Nicotinate → 6-Hydroxynicotinate  (cytosol)
   Genes: PP_3947 and PP_3948

2. 6 hydroxynicotinic acid monooxygenase, EC 1.14.13.114
   6-Hydroxynicotinate + 2 H+ + O2 + NADH → CO2 + 2,5-Dihydroxypyridine + H2O + NAD+  (cytosol)
   Genes: PP_3944

3. 2 5 dihydroxypyridine dioxygenase, EC 1.13.11.9
   2,5-Dihydroxypyridine + O2 → H+ + N-Formyl maleamic acid  (cytosol)
   Genes: PP_3945

4. N Formyl maleate deformylase, EC 3.5.1.106
   H2O + N-Formyl maleamic acid → Formate + H+ + Maleamate  (cytosol)
   Genes: PP_3943

5. Pyrazinamidase, EC 3.5.1.107
   H2O + Maleamate → Maleate + Ammonium  (cytosol)
   Genes: PP_3941

6. Maleate cis trans isomerase, EC 5.2.1.1
   Maleate ⇌ Fumarate  (cytosol)
   Genes: PP_3942

Genes: PP_3942, PP_3947, PP_3948, PP_3943, PP_3945, PP_3941, PP_3944

Subsystem: Aromatic Compounds Degradation, Nicotinic acid pathway